Purine catabolism in Escherichia coli P0298942 7
Subsystem of AGORA2 Escherichia coli P0298942 7, a genome-scale metabolic model of Escherichia coli P0298942 7, version 2.01. It holds 15 reactions and 16 genes.

1. 5aizc decarboxylase, EC 4.1.1.21
   5-amino-1-(5-phospho-D-ribosyl)imidazole-4-carboxylate + H+ → 5-amino-1-(5-phospho-D-ribosyl)imidazole + CO2  (cytosol)
   Genes: (ECP02989427_RS02645 and ECP02989427_RS02650) or ECP02989427_RS02645 or ECP02989427_RS02650

2. Adenosine Deaminase, EC 3.5.4.4
   Adenosine + H2O + H+ → Inosine + Ammonium  (cytosol)
   Genes: ECP02989427_RS08800

3. Purine-Nucleoside Phosphorylase (Inosine), EC 2.4.2.1, 2.4.2.15
   Inosine + phosphate ⇌ Hypoxanthine + alpha-D-Ribose 1-phosphate  (cytosol)
   Genes: ECP02989427_RS23870

4. Purine-Nucleoside Phosphorylase (Deoxyinosine), EC 2.4.2.1, 2.4.2.4
   Deoxyinosine + phosphate ⇌ 2-Deoxy-D-ribose 1-phosphate + Hypoxanthine  (cytosol)
   Genes: ECP02989427_RS23870

5. Purine-Nucleoside Phosphorylase (Deoxyadenosine), EC 2.4.2.1
   2-deoxyadenosine + phosphate ⇌ 2-Deoxy-D-ribose 1-phosphate + Adenine  (cytosol)
   Genes: ECP02989427_RS23870

6. Purine-Nucleoside Phosphorylase (Deoxyguanosine), EC 2.4.2.1, 2.4.2.4
   Deoxyguanosine + phosphate ⇌ 2-Deoxy-D-ribose 1-phosphate + Guanine  (cytosol)
   Genes: ECP02989427_RS23870

7. Guanine Deaminase, EC 3.5.4.3
   Guanine + H2O + H+ → Ammonium + Xanthine  (cytosol)
   Genes: ECP02989427_RS15280

8. Xanthine phosphoribosyltransferase, reversible, EC 2.4.2.22, 2.4.2.8
   Diphosphate + Xanthosine 5-phosphate ⇌ 5-Phospho-alpha-D-ribose 1-diphosphate + Xanthine  (cytosol)
   Genes: ECP02989427_RS00575 or ECP02989427_RS01275

9. Xanthine:NAD+ Oxidoreductase, EC 1.17.1.4
   H2O + NAD+ + Xanthine → H+ + NADH + Urate  (cytosol)
   Genes: ECP02989427_RS01390 or (ECP02989427_RS15185 and ECP02989427_RS15180 and ECP02989427_RS15175)

10. Purine-Nucleoside Phosphorylase (Guanosine), EC 2.4.2.1, 2.4.2.15
   Guanosine + phosphate ⇌ Guanine + alpha-D-Ribose 1-phosphate  (cytosol)
   Genes: ECP02989427_RS23870

11. adenosine hydrolase, EC 3.2.2.8
   Adenosine + H2O → Adenine + D-ribose  (cytosol)
   Genes: ECP02989427_RS11715 or ECP02989427_RS00070

12. allantoinase, EC 3.5.2.5
   Allantoin + H2O → allantoate + H+  (cytosol)
   Genes: ECP02989427_RS02595

13. 5-Nucleotidase (IMP), EC 3.1.3.5, 3.1.3.99
   H2O + IMP → Inosine + phosphate  (cytosol)
   Genes: ECP02989427_RS02420

14. ureidoglycolate dehydrogenase, EC 1.1.1.154
   NAD+ + (-)-Ureidoglycolate → H+ + NADH + Oxalureate  (cytosol)
   Genes: ECP02989427_RS02620

15. (S)-urdglyc[c]:nad[c]P+ oxidoreductase, EC 1.1.1.154
   NADP+ + (-)-Ureidoglycolate ⇌ H+ + NADPH + Oxalureate  (cytosol)
   Genes: ECP02989427_RS02620